Fatty acid biosynthesis in Campylobacter fetus subsp. testudinum Sp3
Subsystem of 1244529.3 (emmamglass/PATHGENN), a genome-scale metabolic model of Campylobacter fetus subsp. testudinum Sp3. It holds 40 reactions and 14 genes.
The model file names no subsystems; reactions are grouped by the subsystem or pathway that their identifiers have in BiGG, VMH, KEGG or MetaCyc, so a group may be only a fragment of its pathway.
The model names genes by KEGG entries, such as pmx:PERMA_1399. These are probably homologs, not this organism's own genes.

- R-3-hydroxypalmitoyl-acyl-carrierprotein- + NADP + 2 H+ <=> 3-oxohexadecanoyl-acp + NADPH in the cytosol. (3R)-3-Hydroxypalmitoyl-[acyl-carrier-protein]:NADP+ oxidoreductase (EC 1.1.1.100, 2.3.1.85, 2.3.1.86), encoded by pmx:PERMA_1399 or hcp:HCN_0758 or mcak:MCCS_04690 or camp:CFT03427_1325.
- Myristoyl-ACP + Malonyl-acyl-carrierprotein- <=> CO2 + 3-oxohexadecanoyl-acp + ACP in the cytosol. 3-oxoacyl-[acyl-carrier-protein] synthase (EC 2.3.1.179, 2.3.1.180, 2.3.1.41), encoded by camp:CFT03427_1327.
- H+ + Malonyl-CoA + ACP <=> Malonyl-acyl-carrierprotein- + CoA in the cytosol. FabD (EC 2.3.1.39, 2.3.1.85, 2.3.1.86), encoded by camp:CFT03427_1476.
- Butyryl-ACP + Malonyl-acyl-carrierprotein- <=> CO2 + 3-Oxohexanoyl-[acp] + ACP in the cytosol. 3-oxo-hexanoyl-[acyl-carrier protein] synthase (EC 2.3.1.179, 2.3.1.180, 2.3.1.41), encoded by camp:CFT03427_1327.
- D-3-Hydroxyhexanoyl-[acp] + NADP <=> 3-Oxohexanoyl-[acp] + NADPH in the cytosol. 3-Hydroxyhexanoyl-[Acyl-Carrier Protein] Reductase (EC 1.1.1.100, 2.3.1.85, 2.3.1.86), encoded by pmx:PERMA_1399 or hcp:HCN_0758 or mcak:MCCS_04690 or camp:CFT03427_1325.
- Octanoyl-ACP + Malonyl-acyl-carrierprotein- <=> CO2 + 3-oxodecanoyl-acp + ACP in the cytosol. 3-oxo-decanoyl-[acyl-carrier protein] synthase (EC 2.3.1.179, 2.3.1.180, 2.3.1.41), encoded by camp:CFT03427_1327.
- (R)-3-Hydroxydecanoyl-[acyl-carrier protein] + NADP <=> 3-oxodecanoyl-acp + NADPH + H+ in the cytosol. (3R)-3-Hydroxydecanoyl-[acyl-carrier-protein]:NADP+ oxidoreductase (EC 1.1.1.100, 2.3.1.85, 2.3.1.86), encoded by pmx:PERMA_1399 or hcp:HCN_0758 or mcak:MCCS_04690 or camp:CFT03427_1325.
- Dodecanoyl-ACP + Malonyl-acyl-carrierprotein- <=> CO2 + 3-oxotetradecanoyl-acp + ACP in the cytosol. Beta-Ketoacyl-Acp Synthetase (EC 2.3.1.179, 2.3.1.180, 2.3.1.41), encoded by camp:CFT03427_1327.
- HMA + NADP <=> 3-oxotetradecanoyl-acp + NADPH in the cytosol. 3-Oxo-Meristoyl-[Acyl-Carrier Protein] Reductase (EC 1.1.1.100, 2.3.1.85, 2.3.1.86), encoded by pmx:PERMA_1399 or hcp:HCN_0758 or mcak:MCCS_04690 or camp:CFT03427_1325.
- H+ + Hexanoyl-ACP + Malonyl-acyl-carrierprotein- <=> CO2 + 3-oxooctanoyl-acp + ACP in the cytosol. 3-oxo-octanoyl-[acyl-carrier protein] synthase (EC 2.3.1.179, 2.3.1.180, 2.3.1.41), encoded by camp:CFT03427_1327.
- (R)-3-Hydroxyoctanoyl-[acyl-carrier protein] + NADP <=> 3-oxooctanoyl-acp + NADPH + H+ in the cytosol. (3R)-3-Hydroxyoctanoyl-[acyl-carrier-protein]:NADP+ oxidoreductase (EC 1.1.1.100, 2.3.1.85, 2.3.1.86), encoded by pmx:PERMA_1399 or hcp:HCN_0758 or mcak:MCCS_04690 or camp:CFT03427_1325.
- Acetyl-ACP + Malonyl-acyl-carrierprotein- <=> CO2 + Acetoacetyl-ACP + ACP in the cytosol. Acetoacetyl-[Acyl-Carrier Protein] Synthase (EC 2.3.1.179, 2.3.1.180, 2.3.1.41), encoded by camp:CFT03427_1327.
- (R)-3-Hydroxybutanoyl-[acyl-carrier protein] + NADP <=> Acetoacetyl-ACP + NADPH in the cytosol. (3R)-3-Hydroxybutanoyl-[acyl-carrier protein]:NADP+ oxidoreductase (EC 1.1.1.100, 2.3.1.85, 2.3.1.86), encoded by pmx:PERMA_1399 or hcp:HCN_0758 or mcak:MCCS_04690 or camp:CFT03427_1325.
- Decanoyl-ACP + Malonyl-acyl-carrierprotein- <=> CO2 + 3-oxododecanoyl-acp + ACP in the cytosol. 3-oxo-dodecanoyl-[acyl-carrier protein] synthase (EC 2.3.1.179, 2.3.1.180, 2.3.1.41), encoded by camp:CFT03427_1327.
- D-3-Hydroxydodecanoyl-[acp] + NADP <=> 3-oxododecanoyl-acp + NADPH in the cytosol. 3-Oxo-Dodecanoyl-[Acyl-Carrier Protein] Reductase (EC 1.1.1.100, 2.3.1.85, 2.3.1.86), encoded by pmx:PERMA_1399 or hcp:HCN_0758 or mcak:MCCS_04690 or camp:CFT03427_1325.
- H+ + hexadecanoyl-acp + Malonyl-acyl-carrierprotein- <=> 3-Oxostearoyl-[acp] + CO2 + ACP in the cytosol. 3-Oxoacyl-[Acyl-Carrier-Protein] Synthase Homolog (EC 2.3.1.-, 2.3.1.179, 2.3.1.41), encoded by camp:CFT03427_1327.
- Myristoyl-ACP + NAD <=> (2E)-Tetradecenoyl-[acp] + NADH + 2 H+ in the cytosol. C-acyltransferase(decarboxylating, oxoacyl- and enoyl-reducing) (EC 1.3.1.9, 2.3.1.86), encoded by cfp:CR44_07035 or ncb:C0V82_11810.
- NADP + Myristoyl-ACP <=> NADPH + 2 H+ + (2E)-Tetradecenoyl-[acp] in the cytosol. C-acyltransferase(decarboxylating, oxoacyl- and enoyl-reducing and (EC 1.3.1.10, 2.3.1.85), encoded by cfp:CR44_07035.
- HMA <=> H2O + (2E)-Tetradecenoyl-[acp] in the cytosol. Fatty-Acid Synthase (EC 2.3.1.85, 2.3.1.86, 4.2.1.59), encoded by camp:CFT03427_0321.
- ATP + Acetyl-CoA + H2CO3 => Malonyl-CoA + ADP + Phosphate + H+ in the cytosol. ACCOACr (EC 6.4.1.2), encoded by camp:CFT03427_1521 or camp:CFT03427_0258 or camp:CFT03427_1328 or cff:CFF8240_1565.
- Palmitate + ATP + CoA => Palmitoyl-CoA + PPi + AMP + H+ in the cytosol. Acyl-Coenzyme A Ligase (EC 6.2.1.3), encoded by camp:CFT03427_1620.
- (R)-3-Hydroxyoctanoyl-[acyl-carrier protein] <=> H2O + (2E)-Octenoyl-[acp] in the cytosol. Fatty-Acid Synthase (EC 2.3.1.85, 2.3.1.86, 4.2.1.58), encoded by camp:CFT03427_0321.
- (2E)-Octenoyl-[acp] + NADPH + H+ <=> Octanoyl-ACP + NADP in the cytosol. Enoyl-[Acyl-Carrier-Protein] Reductase (Nadph) (N-C8:0) (EC 1.3.1.10, 1.3.1.39, 2.3.1.85), encoded by cfp:CR44_07035.
- NAD + Octanoyl-ACP <=> NADH + H+ + (2E)-Octenoyl-[acp] in the cytosol. Trans Oct-2-Enoyl-[Acp] Reductase (EC 1.3.1.9, 2.3.1.86), encoded by cfp:CR44_07035 or ncb:C0V82_11810.
- D-3-Hydroxyhexanoyl-[acp] <=> H2O + (2E)-Hexenoyl-[acp] in the cytosol. Fatty-Acid Synthase (EC 2.3.1.85, 2.3.1.86, 4.2.1.58), encoded by camp:CFT03427_0321.
- (2E)-Hexenoyl-[acp] + NADPH + H+ <=> Hexanoyl-ACP + NADP in the cytosol. Enoyl-[Acyl-Carrier-Protein] Reductase (Nadph) (N-C6:0) (EC 1.3.1.10, 1.3.1.39, 2.3.1.85), encoded by cfp:CR44_07035.
- NAD + Hexanoyl-ACP <=> NADH + H+ + (2E)-Hexenoyl-[acp] in the cytosol. Trans Hex-2-Enoyl-[Acp]-Reductase (EC 1.3.1.9, 2.3.1.86), encoded by cfp:CR44_07035 or ncb:C0V82_11810.
- (R)-3-Hydroxydecanoyl-[acyl-carrier protein] <=> H2O + H+ + (2E)-Decenoyl-[acp] in the cytosol. Fatty-Acid Synthase (EC 2.3.1.85, 2.3.1.86, 4.2.1.58), encoded by camp:CFT03427_0321.
- Decanoyl-ACP + NAD <=> (2E)-Decenoyl-[acp] + NADH + 2 H+ in the cytosol. 2enoyl-acp reductase (c10:0) (EC 1.3.1.9, 2.3.1.86), encoded by cfp:CR44_07035 or ncb:C0V82_11810.
- NADPH + 2 H+ + (2E)-Decenoyl-[acp] <=> NADP + Decanoyl-ACP in the cytosol. Enoyl-[Acyl-Carrier-Protein] Reductase (Nadph) (N-C10:0) (EC 1.3.1.10, 2.3.1.85), encoded by cfp:CR44_07035.
- (R)-3-Hydroxybutanoyl-[acyl-carrier protein] <=> H2O + But-2-enoyl-[acyl-carrier protein] in the cytosol. Crotonoyl-[Acyl-Carrier-Protein] Hydratase (EC 4.2.1.58), encoded by camp:CFT03427_0321.
- Butyryl-ACP + NAD <=> But-2-enoyl-[acyl-carrier protein] + NADH + 2 H+ in the cytosol. 2enoyl-acp reductase (c4:0) (EC 1.3.1.9, 2.3.1.86), encoded by cfp:CR44_07035 or ncb:C0V82_11810.
- NADPH + 2 H+ + But-2-enoyl-[acyl-carrier protein] <=> NADP + Butyryl-ACP in the cytosol. Enoyl-[Acyl-Carrier-Protein] Reductase (Nadph) (N-C4:0) (EC 1.3.1.10), encoded by cfp:CR44_07035.
- D-3-Hydroxydodecanoyl-[acp] <=> H2O + (2E)-Dodecenoyl-[acp] in the cytosol. Fatty-Acid Synthase (EC 2.3.1.85, 2.3.1.86, 4.2.1.58), encoded by camp:CFT03427_0321.
- Dodecanoyl-ACP + NAD <=> (2E)-Dodecenoyl-[acp] + NADH + 2 H+ in the cytosol. Trans Dodec-2-Enoyl-[Acp] Reductase (EC 1.3.1.9, 2.3.1.86), encoded by cfp:CR44_07035 or ncb:C0V82_11810.
- NADPH + 2 H+ + (2E)-Dodecenoyl-[acp] <=> NADP + Dodecanoyl-ACP in the cytosol. Enoyl-[Acyl-Carrier-Protein] Reductase (Nadph) (N-C12:0) (EC 1.3.1.10, 1.3.1.39, 2.3.1.85), encoded by cfp:CR44_07035.
- 2 H+ + R-3-hydroxypalmitoyl-acyl-carrierprotein- <=> H2O + (2E)-Hexadecenoyl-[acp] in the cytosol. Fatty-Acid Synthase (EC 2.3.1.85, 2.3.1.86, 4.2.1.61), encoded by camp:CFT03427_0321.
- (2E)-Hexadecenoyl-[acp] + NADPH + H+ <=> hexadecanoyl-acp + NADP in the cytosol. Hexadecanoyl-[Acyl-Carrier Protein:Malonyl-Coa (EC 1.3.1.10, 2.3.1.85), encoded by cfp:CR44_07035.
- NAD + hexadecanoyl-acp <=> NADH + H+ + (2E)-Hexadecenoyl-[acp] in the cytosol. 2enoyl-acp reductase (c16:0) (EC 1.3.1.9, 2.3.1.86), encoded by cfp:CR44_07035 or ncb:C0V82_11810.
- CoA + H+ + hexadecanoyl-acp => Palmitoyl-CoA + ACP in the cytosol. [Acyl-Carrier-Protein] Acetyltransferase, no gene assigned.